Cardiolipin Biosynthesis CL(15:0/a-15:0/20:0/20:0) (SMP0300429, PW306072)

Organism: Mus musculus
Category: Metabolite Pathway / Metabolic
Propagated by homology from PW224099

Description
Cardiolipin (CL) is an important component of the inner mitochondrial membrane where it constitutes about 20% of the total lipid composition. It is essential for the optimal function of numerous enzymes that are involved in mitochondrial energy metabolism (Wikipedia). Cardiolipin biosynthesis occurs mainly in the mitochondria, but there also exists an alternative synthesis route for CDP-diacylglycerol that takes place in the endoplasmic reticulum. This second route may supplement this pathway. All membrane-localized enzymes are coloured dark green in the image. First, dihydroxyacetone phosphate (or glycerone phosphate) from glycolysis is used by the cytosolic enzyme glycerol-3-phosphate dehydrogenase [NAD(+)] to synthesize sn-glycerol 3-phosphate. Second, the mitochondrial outer membrane enzyme glycerol-3-phosphate acyltransferase esterifies an acyl-group to the sn-1 position of sn-glycerol 3-phosphate to form 1-acyl-sn-glycerol 3-phosphate (lysophosphatidic acid or LPA). Third, the enzyme 1-acyl-sn-glycerol-3-phosphate acyltransferase converts LPA into phosphatidic acid (PA or 1,2-diacyl-sn-glycerol 3-phosphate) by esterifying an acyl-group to the sn-2 position of the glycerol backbone. PA is then transferred to the inner mitochondrial membrane to continue cardiolipin synthesis. Fourth, magnesium-dependent phosphatidate cytidylyltransferase catalyzes the conversion of PA into CDP-diacylglycerol. Fifth, CDP-diacylglycerol--glycerol-3-phosphate 3-phosphatidyltransferase synthesizes phosphatidylglycerophosphate (PGP). Sixth, phosphatidylglycerophosphatase and protein-tyrosine phosphatase dephosphorylates PGP to form phosphatidylglycerol (PG). Last, cardiolipin synthase catalyzes the synthesis of cardiolipin by transferring a phosphatidyl group from a second CDP-diacylglycerol to PG. It requires a divalent metal cation cofactor.

Reactions among these elements
1. Dihydroxyacetone phosphate + NADH => Glycerol 3-phosphate + NAD; catalyst: Glycerol-3-phosphate dehydrogenase [NAD(+)], cytoplasmic (Gpd1)
2. CDP-DG(15:0/15:0) + Glycerol 3-phosphate => PGP(15:0/15:0) + Cytidine monophosphate; catalyst: CDP-diacylglycerol--glycerol-3-phosphate 3-phosphatidyltransferase, mitochondrial

Proteins
Glycerol-3-phosphate dehydrogenase [NAD(+)], cytoplasmic (Gpd1, P13707); Glycerol-3-phosphate dehydrogenase [NAD(+)], cytoplasmic (Gpd1, Q5DTS5); 1-Acyl-sn-glycerol-3-phosphate acyltransferase epsilon (Agpat5, Q9D1E8); 1-acyl-sn-glycerol-3-phosphate acyltransferase epsilon (Agpat5, Q8CGN6); Phosphatidate cytidylyltransferase 2 (Cds2, Q99L43); Phosphatidate cytidylyltransferase 2 (Cds2, Q6NSU1); CDP-diacylglycerol--glycerol-3-phosphate 3-phosphatidyltransferase, mitochondrial (Pgs1, Q8BHF7); CDP-diacylglycerol--glycerol-3-phosphate 3-phosphatidyltransferase, mitochondrial (Pgs1, Q8R4R7); Phosphatidylglycerophosphatase and protein-tyrosine phosphatase 1 (Ptpmt1, Q66GT5); Phosphatidylglycerophosphatase and protein-tyrosine phosphatase 1 (Ptpmt1, Q9D622); Glycerol-3-phosphate acyltransferase; Cardiolipin synthase

Genes in the diagram
Gpam, Crls1

Metabolites
CDP-DG(15:0/15:0); Coenzyme A; Cytidine monophosphate; Cytidine triphosphate; Dihydroxyacetone phosphate; Glycerol 3-phosphate; Hydrogen Ion; LysoPA(15:0/0:0); NAD; NADH; Oleoyl-CoA; PA(15:0/15:0); PG(16:0/16:0); PGP(15:0/15:0); Phosphate; Pyrophosphate; Tetradecanoyl-CoA ; Water

References
PMID 3027100, PMID 3755721, PMID 3015943, PMID 1721057, PMID 16682971, PMID 16141072